Riboflavin metabolism in an organism or community that the file does not name
Subsystem of gapfilled_cpd11461_c0 (C-CoMP-STC/GEM-mit1002), a genome-scale metabolic model of an organism or community that the file does not name. It holds 9 reactions and 6 genes.
The model file names no subsystems; reactions are grouped by the subsystem or pathway that their identifiers have in BiGG, VMH, KEGG or MetaCyc, so a group may be only a fragment of its pathway.

- D-Ribulose5-phosphate → Formate + H+ + 3-4-dihydroxy-2-butanone4-phosphate in the cytosol. D-ribulose 5-phosphate formate-lyase (L-3,4-dihydroxybutan-2-one 4-phosphate-forming) (EC 4.1.99.12), encoded by 2608.
- 4--1-D-Ribitylamino-5-aminouracil + 3-4-dihydroxy-2-butanone4-phosphate → 2 H2O + Phosphate + H+ + 6-7-Dimethyl-8--1-D-ribityllumazine in the cytosol. 5-amino-6-(D-ribitylamino)uracil butanedionetransferase (EC 2.5.1.78), encoded by 2607.
- H+ + 2 6-7-Dimethyl-8--1-D-ribityllumazine → Riboflavin + 4--1-D-Ribitylamino-5-aminouracil in the cytosol. 6,7-Dimethyl-8-(1-D-ribityl)lumazine:6,7-dimethyl-8-(1-D-ribityl)lumazine 2,3-butanediyltransferase (EC 2.5.1.9), encoded by 2609.
- ATP + Riboflavin → ADP + FMN + H+ in the cytosol. ATP:riboflavin 5'-phosphotransferase (EC 2.7.1.26), encoded by 2653.
- ATP + FMN → PPi + FAD in the cytosol. ATP:FMN adenylyltransferase (EC 2.7.7.2), encoded by 2653.
- 3 H2O + GTP → PPi + Formate + 3 H+ + 2,5-Diamino-6-(5'-phosphoribosylamino)-4-pyrimidineone in the cytosol. GTP 7,8-8,9-dihydrolase (diphosphate-forming) (EC 3.5.4.25), encoded by 138 or 2608.
- H2O + H+ + 2,5-Diamino-6-(5'-phosphoribosylamino)-4-pyrimidineone → NH3 + 5-Amino-6--5-phosphoribosylaminouracil in the cytosol. 2,5-Diamino-6-hydroxy-4-(5-phosphoribosylamino)-pyrimidine 2-aminohydrolase (EC 3.5.4.26), encoded by 2610.
- NADP + 5-Amino-6--5-phosphoribitylaminouracil ⇌ NADPH + H+ + 5-Amino-6--5-phosphoribosylaminouracil in the cytosol. 5-amino-6-(5-phosphoribitylamino)uracil:NADP+ 1'-oxidoreductase (EC 1.1.1.193), encoded by 2610.
- H2O + H+ + 2,5-diamino-6-ribitylamino-4(3H)-pyrimidinone 5'-phosphate → NH3 + 5-Amino-6--5-phosphoribitylaminouracil in the cytosol. 2,5-diamino-6-ribitylamino-4(3H)-pyrimidinone 5'-phosphate deaminase (EC 3.5.4.-), encoded by 2610.